Pathway: Microbial metabolism in diverse environments - Pediococcus claussenii
KEGG pathway pce01120
Organism: Pediococcus claussenii (Prokaryotes > Bacteria > Bacilli > Pediococcus)
The steps and any description are KEGG's general ones. This genome's genes are matched to them by orthology.
Class: Pathway map

Pentose phosphate pathway, oxidative phase, glucose-6P => ribulose-5P (module M00006, complete in this genome):
(1) beta-D-Glucose 6-phosphate <=> D-Glucono-1,5-lactone 6-phosphate. beta-D-Glucose 6-phosphate + NADP+ <=> D-Glucono-1,5-lactone 6-phosphate + NADPH + H+ (R02736, EC 1.1.1.363, 1.1.1.49). Catalysed by glucose-6-phosphate 1-dehydrogenase: zwf (PECL_719). Alternatively: beta-D-Glucose 6-phosphate + NAD+ <=> D-Glucono-1,5-lactone 6-phosphate + NADH + H+ (R10907, EC 1.1.1.363). Catalysed by glucose-6-phosphate 1-dehydrogenase: zwf.
(2) D-Glucono-1,5-lactone 6-phosphate <=> 6-Phospho-D-gluconate. D-Glucono-1,5-lactone 6-phosphate + H2O <=> 6-Phospho-D-gluconate (R02035, EC 3.1.1.31). Catalysed by 6-phosphogluconolactonase: PECL_794.
(3) 6-Phospho-D-gluconate <=> D-Ribulose 5-phosphate. 6-Phospho-D-gluconate + NADP+ <=> D-Ribulose 5-phosphate + CO2 + NADPH + H+ (R01528, EC 1.1.1.44). Catalysed by 6-phosphogluconate dehydrogenase: gnd (PECL_1121), gnd (PECL_559). Alternatively: 6-Phospho-D-gluconate + NAD+ <=> D-Ribulose 5-phosphate + CO2 + NADH + H+ (R10221, EC 1.1.1.343). Catalysed by 6-phosphogluconate dehydrogenase: gnd.

Formaldehyde assimilation, ribulose monophosphate pathway (module M00345, complete in this genome):
(1) D-Ribulose 5-phosphate + Formaldehyde <=> D-arabino-Hex-3-ulose 6-phosphate (R05338, EC 4.1.2.43). Catalysed by 3-hexulose-6-phosphate synthase: PECL_1750.
(2) D-arabino-Hex-3-ulose 6-phosphate <=> D-Fructose 6-phosphate (R05339, EC 5.3.1.27). Catalysed by 6-phospho-3-hexuloisomerase: PECL_1749.
(3) D-Fructose 6-phosphate <=> D-Fructose 1,6-bisphosphate. ATP + D-Fructose 6-phosphate <=> ADP + D-Fructose 1,6-bisphosphate (R00756, EC 2.7.1.11). Catalysed by 6-phosphofructokinase 1: pfkA (PECL_893).
(4) D-Fructose 1,6-bisphosphate <=> D-Glyceraldehyde 3-phosphate. D-Fructose 1,6-bisphosphate <=> Glycerone phosphate + D-Glyceraldehyde 3-phosphate (R01068, EC 4.1.2.13). Catalysed by fructose-bisphosphate aldolase, class II: fba (PECL_615).

Phosphate acetyltransferase-acetate kinase pathway, acetyl-CoA => acetate (module M00579, complete in this genome):
(1) Acetyl-CoA <=> Acetyl phosphate. Acetyl-CoA + Orthophosphate <=> CoA + Acetyl phosphate (R00230, EC 2.3.1.8). Catalysed by phosphate acetyltransferase: pta (PECL_462).
(2) Acetyl phosphate <=> Acetate. ATP + Acetate <=> ADP + Acetyl phosphate (R00315, EC 2.7.2.1). Catalysed by acetate kinase: pduW (PECL_1368), ackA (PECL_461).

Pentose phosphate pathway (Pentose phosphate cycle) (module M00004, partly present):
(1) beta-D-Glucose 6-phosphate <=> D-Glucono-1,5-lactone 6-phosphate. Reaction R02736 (zwf), as in step 1 of module M00006. Alternatively: Reaction R10907 (zwf), as in step 1 of module M00006.
(2) D-Glucono-1,5-lactone 6-phosphate <=> 6-Phospho-D-gluconate. Reaction R02035 (PECL_794), as in step 2 of module M00006.
(3) 6-Phospho-D-gluconate <=> D-Ribulose 5-phosphate. Reaction R01528 (gnd), as in step 3 of module M00006. Alternatively: Reaction R10221 (gnd), as in step 3 of module M00006.
(4) D-Ribulose 5-phosphate <=> D-Xylulose 5-phosphate (R01529, EC 5.1.3.1). Catalysed by ribulose-phosphate 3-epimerase: rpe (PECL_1046).
(5) From the product of step 3: D-Ribulose 5-phosphate <=> D-Ribose 5-phosphate. D-Ribose 5-phosphate <=> D-Ribulose 5-phosphate (R01056, EC 5.3.1.6). Catalysed by ribose 5-phosphate isomerase A: rpiA (PECL_372).
(6) D-Ribose 5-phosphate + D-Xylulose 5-phosphate <=> Sedoheptulose 7-phosphate + D-Glyceraldehyde 3-phosphate. Reaction R01641. No gene is listed for this step.
(7) Sedoheptulose 7-phosphate + D-Glyceraldehyde 3-phosphate <=> D-Erythrose 4-phosphate + D-Fructose 6-phosphate. Reaction R08575. No gene is listed for this step.
(8) D-Erythrose 4-phosphate + D-Xylulose 5-phosphate <=> D-Fructose 6-phosphate + D-Glyceraldehyde 3-phosphate. Reaction R01067. No gene is listed for this step.
(9) D-Fructose 6-phosphate <=> alpha-D-Glucose 6-phosphate. alpha-D-Glucose 6-phosphate <=> D-Fructose 6-phosphate (R13199, EC 5.3.1.9). Catalysed by glucose-6-phosphate isomerase: pgi (PECL_628).
(10) alpha-D-Glucose 6-phosphate <=> beta-D-Glucose 6-phosphate (R02739, EC 5.3.1.9). Catalysed by glucose-6-phosphate isomerase: pgi.

Reductive pentose phosphate cycle (Calvin cycle) (module M00165, partly present):
(1) CO2 + D-Ribulose 1,5-bisphosphate <=> 3-Phospho-D-glycerate. Reaction R00024. No gene is listed for this step.
(2) 3-Phospho-D-glycerate <=> 3-Phospho-D-glyceroyl phosphate. ATP + 3-Phospho-D-glycerate <=> ADP + 3-Phospho-D-glyceroyl phosphate (R01512, EC 2.7.2.3). Catalysed by phosphoglycerate kinase: pgk (PECL_549).
(3) 3-Phospho-D-glyceroyl phosphate <=> D-Glyceraldehyde 3-phosphate. D-Glyceraldehyde 3-phosphate + Orthophosphate + NAD+ <=> 3-Phospho-D-glyceroyl phosphate + NADH + H+ (R01061, EC 1.2.1.12). Catalysed by glyceraldehyde 3-phosphate dehydrogenase (phosphorylating): gap (PECL_548).
(4) D-Glyceraldehyde 3-phosphate <=> Glycerone phosphate (R01015, EC 5.3.1.1). Catalysed by triosephosphate isomerase (TIM): tpiA (PECL_550).
(5) D-Glyceraldehyde 3-phosphate + Glycerone phosphate <=> D-Fructose 1,6-bisphosphate. Reaction R01068 (fba), as in step 4 of module M00345.
(6) D-Fructose 1,6-bisphosphate <=> D-Fructose 6-phosphate. Reaction R00762. No gene is listed for this step.
(7) D-Fructose 6-phosphate + D-Glyceraldehyde 3-phosphate <=> D-Erythrose 4-phosphate + D-Xylulose 5-phosphate. Reaction R01067. No gene is listed for this step.
(8) D-Erythrose 4-phosphate + Glycerone phosphate <=> Sedoheptulose 1,7-bisphosphate. Sedoheptulose 1,7-bisphosphate <=> Glycerone phosphate + D-Erythrose 4-phosphate (R01829, EC 4.1.2.13). Catalysed by fructose-bisphosphate aldolase, class II: fba.
(9) From the product of step 7: D-Erythrose 4-phosphate + D-Fructose 6-phosphate <=> Sedoheptulose 7-phosphate + D-Glyceraldehyde 3-phosphate. Reaction R08575. No gene is listed for this step.
(10) From the product of step 8: Sedoheptulose 1,7-bisphosphate <=> Sedoheptulose 7-phosphate. Reaction R01845. No gene is listed for this step.
(11) Sedoheptulose 7-phosphate + D-Glyceraldehyde 3-phosphate <=> D-Ribose 5-phosphate + D-Xylulose 5-phosphate. Reaction R01641. No gene is listed for this step.
(12) D-Ribose 5-phosphate <=> D-Ribulose 5-phosphate. Reaction R01056 (rpiA), as in step 5 of module M00004.
(13) From the product of step 11: D-Xylulose 5-phosphate <=> D-Ribulose 5-phosphate. Reaction R01529 (rpe), as in step 4 of module M00004.
(14) D-Ribulose 5-phosphate <=> D-Ribulose 1,5-bisphosphate. Reaction R01523. No gene is listed for this step.

Further reactions:
- Acetyl-CoA <=> Malonyl-CoA. ATP + Acetyl-CoA + HCO3- <=> ADP + Orthophosphate + Malonyl-CoA (R00742, EC 6.4.1.2). Catalysed by acetyl-CoA carboxylase, biotin carboxylase subunit: accC (PECL_112), accC (PECL_366); acetyl-CoA carboxylase carboxyl transferase subunit alpha: accA (PECL_114), accA (PECL_368); acetyl-CoA carboxylase carboxyl transferase subunit beta: accD (PECL_113), accD (PECL_367); acetyl-CoA carboxylase biotin carboxyl carrier protein: accB (PECL_110), accB (PECL_365).
- Acetoacetyl-CoA <=> Acetyl-CoA. 2 Acetyl-CoA <=> CoA + Acetoacetyl-CoA (R00238, EC 2.3.1.9). Catalysed by acetyl-CoA C-acetyltransferase: thlA (PECL_1606).
- 2-Hydroxymuconate <=> gamma-Oxalocrotonate (R03966, EC 5.3.2.6). Catalysed by 4-oxalocrotonate tautomerase: ywhB (PECL_1028).
- Acetaldehyde <=> Acetyl-CoA. Acetaldehyde + CoA + NAD+ <=> Acetyl-CoA + NADH + H+ (R00228, EC 1.2.1.10). Catalysed by acetaldehyde dehydrogenase / alcohol dehydrogenase: PECL_451.
- 2-Hydroxy-5-methyl-cis,cis-muconate <=> 2-Oxo-5-methyl-cis-muconate (R05389, EC 5.3.2.6). Catalysed by 4-oxalocrotonate tautomerase: ywhB.
- Pyruvate <=> Oxaloacetate. ATP + Pyruvate + HCO3- <=> ADP + Orthophosphate + Oxaloacetate (R00344, EC 6.4.1.1). Catalysed by pyruvate carboxylase: pyc (PECL_76).
- 5-Oxopentanoate <=> Glutarate. 5-Oxopentanoate + NAD+ + H2O <=> Glutarate + NADH + H+ (R02401, EC 1.2.1.20). Catalysed by succinate-semialdehyde dehydrogenase / glutarate-semialdehyde dehydrogenase: PECL_637.
- Glycine <=> L-Serine. 5,10-Methylenetetrahydrofolate + Glycine + H2O <=> Tetrahydrofolate + L-Serine (R00945, EC 2.1.2.1). Catalysed by glycine hydroxymethyltransferase: PECL_659.
- D-Glycerate <=> 2-Phospho-D-glycerate. D-Glycerate + ATP <=> 2-Phospho-D-glycerate + ADP (R08572, EC 2.7.1.165). Catalysed by glycerate 2-kinase: glxK (PECL_1590).
- 2-Phospho-D-glycerate <=> Phosphoenolpyruvate. 2-Phospho-D-glycerate <=> Phosphoenolpyruvate + H2O (R00658, EC 4.2.1.11). Catalysed by enolase 1/2/3: eno (PECL_1516), eno (PECL_551).
- Formate + Tetrahydrofolate <=> 10-Formyltetrahydrofolate. Tetrahydrofolate + Formate + ATP <=> ADP + Orthophosphate + 10-Formyltetrahydrofolate (R00943, EC 6.3.4.3). Catalysed by formate--tetrahydrofolate ligase: fhs1 (PECL_1010).
- 10-Formyltetrahydrofolate <=> 5,10-Methenyltetrahydrofolate. 5,10-Methenyltetrahydrofolate + H2O <=> 10-Formyltetrahydrofolate + H+ (R01655, EC 3.5.4.9). Catalysed by methylenetetrahydrofolate dehydrogenase (NADP+) / methenyltetrahydrofolate cyclohydrolase: folD (PECL_1063).
- 5,10-Methenyltetrahydrofolate <=> 5,10-Methylenetetrahydrofolate. 5,10-Methylenetetrahydrofolate + NADP+ <=> 5,10-Methenyltetrahydrofolate + NADPH (R01220, EC 1.5.1.5). Catalysed by methylenetetrahydrofolate dehydrogenase (NADP+) / methenyltetrahydrofolate cyclohydrolase: folD.
- 5,10-Methylenetetrahydrofolate <=> 5-Methyltetrahydrofolate. 5-Methyltetrahydrofolate + NAD+ <=> 5,10-Methylenetetrahydrofolate + NADH + H+ (R07168, EC 1.5.1.54). Catalysed by methylenetetrahydrofolate reductase (NADH): metF (PECL_307).
- L-Aspartate <=> 4-Phospho-L-aspartate. ATP + L-Aspartate <=> ADP + 4-Phospho-L-aspartate (R00480, EC 2.7.2.4). Catalysed by aspartate kinase: PECL_153.
- 4-Phospho-L-aspartate <=> L-Aspartate 4-semialdehyde. L-Aspartate 4-semialdehyde + Orthophosphate + NADP+ <=> 4-Phospho-L-aspartate + NADPH + H+ (R02291, EC 1.2.1.11). Catalysed by aspartate-semialdehyde dehydrogenase: asd (PECL_145).
- 2-Dehydro-3-deoxy-D-gluconate <=> 2-Dehydro-3-deoxy-6-phospho-D-gluconate. ATP + 2-Dehydro-3-deoxy-D-gluconate <=> ADP + 2-Dehydro-3-deoxy-6-phospho-D-gluconate (R01541, EC 2.7.1.45). Catalysed by 2-dehydro-3-deoxygluconokinase: PECL_1751.
- Glycolate <=> Glyoxylate. Glycolate + Oxygen <=> Glyoxylate + Hydrogen peroxide (R00475, EC 1.1.3.15). Catalysed by glycolate dehydrogenase FAD-linked subunit: PECL_26.
- Glycolate <=> Glyoxylate. Glycolate + Acceptor <=> Glyoxylate + Reduced acceptor (R00476, EC 1.1.99.14). Catalysed by glycolate dehydrogenase FAD-linked subunit: PECL_26.
- Pyruvate <=> Phosphoenolpyruvate. ATP + Pyruvate <=> ADP + Phosphoenolpyruvate (R00200, EC 2.7.1.40). Catalysed by pyruvate kinase: pyk (PECL_894).
- Pyruvate <=> Acetyl-CoA. Acetyl-CoA + Formate <=> CoA + Pyruvate (R00212, EC 2.3.1.54). Catalysed by formate C-acetyltransferase: pflB (PECL_236).
- Succinate semialdehyde <=> Succinate. Succinate semialdehyde + NAD+ + H2O <=> Succinate + NADH + H+ (R00713, EC 1.2.1.16). Catalysed by succinate-semialdehyde dehydrogenase / glutarate-semialdehyde dehydrogenase: PECL_637.
- Succinate semialdehyde <=> Succinate. Succinate semialdehyde + NADP+ + H2O <=> Succinate + NADPH + H+ (R00714, EC 1.2.1.16, 1.2.1.79). Catalysed by succinate-semialdehyde dehydrogenase / glutarate-semialdehyde dehydrogenase: PECL_637.
- L-Glutamyl-tRNA(Glu) <=> (S)-4-Amino-5-oxopentanoate. L-Glutamyl-tRNA(Glu) + NADPH + H+ <=> (S)-4-Amino-5-oxopentanoate + tRNA(Glu) + NADP+ (R04109, EC 1.2.1.70). Catalysed by glutamyl-tRNA reductase: hemA (PECL_1416).
- (S)-4-Amino-5-oxopentanoate <=> 5-Aminolevulinate. 5-Aminolevulinate <=> (S)-4-Amino-5-oxopentanoate (R02272, EC 5.4.3.8). Catalysed by glutamate-1-semialdehyde 2,1-aminomutase: hemL (PECL_1413).
- 5-Aminolevulinate <=> Porphobilinogen. 2 5-Aminolevulinate <=> Porphobilinogen + 2 H2O (R00036, EC 4.2.1.24). Catalysed by porphobilinogen synthase: hemB (PECL_1414).
- Porphobilinogen <=> Hydroxymethylbilane. 4 Porphobilinogen + H2O <=> Hydroxymethylbilane + 4 Ammonia (R00084, EC 2.5.1.61). Catalysed by hydroxymethylbilane synthase: hemC (PECL_1415).
- Hydroxymethylbilane <=> Uroporphyrinogen III. Hydroxymethylbilane <=> Uroporphyrinogen III + H2O (R03165, EC 4.2.1.75). Catalysed by uroporphyrinogen III methyltransferase / synthase: cobA (PECL_1392).
- Uroporphyrinogen III <=> Precorrin 2. 2 S-Adenosyl-L-methionine + Uroporphyrinogen III <=> 2 S-Adenosyl-L-homocysteine + Precorrin 2 (R03194, EC 2.1.1.107). Catalysed by uroporphyrinogen III methyltransferase / synthase: cobA.
- D-Fructose 6-phosphate <=> D-Erythrose 4-phosphate. D-Fructose 6-phosphate + Orthophosphate <=> Acetyl phosphate + D-Erythrose 4-phosphate + H2O (R00761, EC 4.1.2.22). Catalysed by xylulose-5-phosphate/fructose-6-phosphate phosphoketolase: xpkA (PECL_1494).
- D-Ribose 5-phosphate <=> 5-Phospho-alpha-D-ribose 1-diphosphate. ATP + D-Ribose 5-phosphate <=> AMP + 5-Phospho-alpha-D-ribose 1-diphosphate (R01049, EC 2.7.6.1). Catalysed by ribose-phosphate pyrophosphokinase: prs (PECL_165), prs (PECL_824).
- L-Serine <=> O-Acetyl-L-serine. L-Serine + Acetyl-CoA <=> O-Acetyl-L-serine + CoA (R00586, EC 2.3.1.30). Catalysed by serine O-acetyltransferase: cysE (PECL_1173).
- Hydrogen sulfide + O-Acetyl-L-serine <=> Acetate + L-Cysteine. O-Acetyl-L-serine + Hydrogen sulfide <=> L-Cysteine + Acetate (R00897, EC 2.5.1.47). Catalysed by cysteine synthase: cysK (PECL_1174).
- L-Serine <=> 5,10-Methylenetetrahydromethanopterin. L-Serine + 5,6,7,8-Tetrahydromethanopterin <=> 5,10-Methylenetetrahydromethanopterin + Glycine + H2O (R09099, EC 2.1.2.1). Catalysed by glycine hydroxymethyltransferase: PECL_659.
- 2-Phospho-D-glycerate <=> 3-Phospho-D-glycerate (R01518, EC 5.4.2.11). Catalysed by 2,3-bisphosphoglycerate-dependent phosphoglycerate mutase: gpmA (PECL_1636), PECL_369.
- alpha-D-Glucose 6-phosphate <=> beta-D-Fructose 6-phosphate (R02740, EC 5.3.1.9). Catalysed by glucose-6-phosphate isomerase: pgi.
- D-Gluconic acid <=> 6-Phospho-D-gluconate. ATP + D-Gluconic acid <=> ADP + 6-Phospho-D-gluconate (R01737, EC 2.7.1.12). Catalysed by gluconokinase: PECL_558.
- L-Aspartate 4-semialdehyde <=> (2S,4S)-4-Hydroxy-2,3,4,5-tetrahydrodipicolinate. L-Aspartate 4-semialdehyde + Pyruvate <=> (2S,4S)-4-Hydroxy-2,3,4,5-tetrahydrodipicolinate + H2O (R10147, EC 4.3.3.7). Catalysed by 4-hydroxy-tetrahydrodipicolinate synthase: dapA (PECL_148), PECL_180.
- Ammonia <=> L-Glutamine. ATP + L-Glutamate + Ammonia <=> ADP + Orthophosphate + L-Glutamine (R00253, EC 6.3.1.2). Catalysed by glutamine synthetase: glnA (PECL_1092).
- 3'-Phosphoadenylyl sulfate <=> Adenylyl sulfate. 3'-Phosphoadenylyl sulfate + H2O <=> Adenylyl sulfate + Orthophosphate (R00508, EC 3.1.3.7). Catalysed by bifunctional oligoribonuclease and PAP phosphatase NrnA: PECL_721.
- Carbamoyl phosphate <=> Ammonia + CO2. ATP + Ammonia + HCO3- <=> ADP + Carbamoyl phosphate + H2O (R00150, EC 2.7.2.2). Catalysed by carbamate kinase: aguC (PECL_1705).
- D-Glucose 1-phosphate <=> UDP-glucose. UTP + D-Glucose 1-phosphate <=> Diphosphate + UDP-glucose (R00289, EC 2.7.7.9). Catalysed by UTP--glucose-1-phosphate uridylyltransferase: galU (PECL_535).
- (R)-Lactate <=> Pyruvate. (R)-Lactate + NAD+ <=> Pyruvate + NADH + H+ (R00704, EC 1.1.1.28). Catalysed by D-lactate dehydrogenase: ldhA (PECL_994).
- Ethanol <=> Acetaldehyde. Ethanol + NAD+ <=> Acetaldehyde + NADH + H+ (R00754, EC 1.1.1.1). Catalysed by acetaldehyde dehydrogenase / alcohol dehydrogenase: PECL_451.
- D-Fructose 1-phosphate <=> Glycerone phosphate. D-Fructose 1-phosphate <=> Glycerone phosphate + D-Glyceraldehyde (R02568, EC 4.1.2.13). Catalysed by fructose-bisphosphate aldolase, class II: fba.
- alpha-D-Glucose <=> beta-D-Glucose (R01602, EC 5.1.3.3). Catalysed by aldose 1-epimerase: PECL_1502.
- beta-D-Glucose <=> beta-D-Glucose 6-phosphate. ATP + beta-D-Glucose <=> ADP + beta-D-Glucose 6-phosphate (R01600, EC 2.7.1.2). Catalysed by glucokinase: glcK (PECL_1101).
- alpha-D-Glucose <=> alpha-D-Glucose 6-phosphate. ATP + alpha-D-Glucose <=> ADP + alpha-D-Glucose 6-phosphate (R01786, EC 2.7.1.2). Catalysed by glucokinase: glcK.
- D-Glucose 1-phosphate <=> alpha-D-Glucose 6-phosphate (R00959, EC 5.4.2.2). Catalysed by phosphoglucomutase: PECL_538.
- Butanal <=> Butanoyl-CoA. Butanal + CoA + NAD+ <=> Butanoyl-CoA + NADH + H+ (R01172, EC 1.2.1.10). Catalysed by acetaldehyde dehydrogenase / alcohol dehydrogenase: PECL_451.
- Butanoyl-CoA <=> Crotonoyl-CoA. Butanoyl-CoA + NAD+ <=> Crotonoyl-CoA + NADH + H+ (R01171, EC 1.3.1.44). Catalysed by enoyl-[acyl-carrier protein] reductase / trans-2-enoyl-CoA reductase (NAD+): PECL_1363.
- Benzoyl phosphate <=> Benzoate. Benzoyl phosphate + H2O <=> Benzoate + Orthophosphate (R01421, EC 3.6.1.7). Catalysed by acylphosphatase: PECL_1116.
- (S)-Lactate <=> Pyruvate. (S)-Lactate + NAD+ <=> Pyruvate + NADH + H+ (R00703, EC 1.1.1.27). Catalysed by L-lactate dehydrogenase: PECL_1586, PECL_235.
- (S)-Lactate <=> (S)-Malate. (S)-Malate <=> (S)-Lactate + CO2 (R11074, EC 4.1.1.101). Catalysed by malolactic enzyme: mleA (PECL_1506).
- LL-2,6-Diaminoheptanedioate <=> meso-2,6-Diaminoheptanedioate (R02735, EC 5.1.1.7). Catalysed by diaminopimelate epimerase: dapF (PECL_154).
- meso-2,6-Diaminoheptanedioate <=> L-Lysine. meso-2,6-Diaminoheptanedioate <=> L-Lysine + CO2 (R00451, EC 4.1.1.20). Catalysed by diaminopimelate decarboxylase: lysA (PECL_151).
- D-Fructose <=> D-Fructose 1-phosphate. Protein N(pi)-phospho-L-histidine + D-Fructose <=> Protein histidine + D-Fructose 1-phosphate (R03232, EC 2.7.1.202). Catalysed by fructose PTS system EIIA component: fruA (PECL_828); fructose PTS system EIIB component: fruA (PECL_828), PECL_346.
- 2-Carboxy-2,5-dihydro-5-oxofuran-2-acetate <=> 2-Oxo-2,3-dihydrofuran-5-acetate. 2-Carboxy-2,5-dihydro-5-oxofuran-2-acetate <=> 2-Oxo-2,3-dihydrofuran-5-acetate + CO2 (R03470, EC 4.1.1.44). Catalysed by 4-carboxymuconolactone decarboxylase: PECL_1611.
- 2,3,4,5-Tetrahydrodipicolinate <=> (2S,4S)-4-Hydroxy-2,3,4,5-tetrahydrodipicolinate. 2,3,4,5-Tetrahydrodipicolinate + NAD+ + H2O <=> (2S,4S)-4-Hydroxy-2,3,4,5-tetrahydrodipicolinate + NADH + H+ (R04198, EC 1.17.1.8). Catalysed by 4-hydroxy-tetrahydrodipicolinate reductase: dapB (PECL_147).
- 2,3,4,5-Tetrahydrodipicolinate <=> (2S,4S)-4-Hydroxy-2,3,4,5-tetrahydrodipicolinate. 2,3,4,5-Tetrahydrodipicolinate + NADP+ + H2O <=> (2S,4S)-4-Hydroxy-2,3,4,5-tetrahydrodipicolinate + NADPH + H+ (R04199, EC 1.17.1.8). Catalysed by 4-hydroxy-tetrahydrodipicolinate reductase: dapB.
- Chloroacetic acid <=> Glycolate. Chloroacetic acid + H2O <=> Glycolate + Hydrochloric acid (R05287, EC 3.8.1.2). Catalysed by 2-haloacid dehalogenase: PECL_1510.
- trans-3-Chloro-2-propene-1-ol <=> trans-3-Chloroallyl aldehyde. trans-3-Chloro-2-propene-1-ol + NAD+ <=> trans-3-Chloroallyl aldehyde + NADH + H+ (R05233, EC 1.1.1.1). Catalysed by acetaldehyde dehydrogenase / alcohol dehydrogenase: PECL_451.
- cis-3-Chloro-2-propene-1-ol <=> cis-3-Chloroallyl aldehyde. cis-3-Chloro-2-propene-1-ol + NAD+ <=> cis-3-Chloroallyl aldehyde + NADH + H+ (R05234, EC 1.1.1.1). Catalysed by acetaldehyde dehydrogenase / alcohol dehydrogenase: PECL_451.
- 1-Hydroxymethylnaphthalene <=> 1-Naphthaldehyde. 1-Hydroxymethylnaphthalene + NAD+ <=> 1-Naphthaldehyde + NADH + H+ (R06917, EC 1.1.1.1). Catalysed by acetaldehyde dehydrogenase / alcohol dehydrogenase: PECL_451.
- (2-Naphthyl)methanol <=> 2-Naphthaldehyde. (2-Naphthyl)methanol + NAD+ <=> 2-Naphthaldehyde + NADH + H+ (R06927, EC 1.1.1.1). Catalysed by acetaldehyde dehydrogenase / alcohol dehydrogenase: PECL_451.

Modules complete in this genome:
- Formaldehyde assimilation, ribulose monophosphate pathway (M00345)
- Pentose phosphate pathway, oxidative phase, glucose-6P => ribulose-5P (M00006)
- Phosphate acetyltransferase-acetate kinase pathway, acetyl-CoA => acetate (M00579)
- Pentose phosphate pathway, archaea, fructose-6P => ribose-5P (M00580)
